AGORA2 Yersinia enterocolitica subsp palearctica PhRBD Ye1: Drug metabolism
Organism: Yersinia enterocolitica subsp palearctica PhRBD Ye1
9 reactions and 1 gene.

- O2 [periplasm] + R788 (Fostamatinib) [periplasm] -> CO2 [periplasm] + H+ [cytosol] + phosphate [cytosol] + R406 [periplasm]. Glycerone Phosphate Phosphohydrolase (Fostamatinib), periplasmatic, no gene assigned.
- 4 H+ [cytosol] + 0.5 O2 [cytosol] + Ubiquinol-8 [cytosol] -> H2O [cytosol] + 4 H+ [periplasm] + Ubiquinone-8 [cytosol]. Cytochrome Cbb3 oxidase (Ubiquinol), periplasmatic, no gene assigned.
- 5-Fluorocytosine + H2O + H+ -> 5-Fluorouracil + Ammonium in the cytosol. Cytosine Deaminase (5-Fluorocytosine), encoded by 1071969.3.1429.peg.
- H2O + Lactulose -> D-Fructose + D-Galactose in the periplasm. B-Galactosidase (Lactulose), Extracellular, periplasmatic, no gene assigned.
- ATP [cytosol] + H2O [cytosol] + potassium [periplasm] -> ADP [cytosol] + H+ [periplasm] + potassium [cytosol] + phosphate [cytosol]. H+/K+ Gastric/Non-Gastric P-ATPase And ABC ATPase, periplasmatic (EC 3.6.3.10, 3.6.3.12), no gene assigned.
- 2 H2O + Kestose (2 fru, 1 glc inulin-type fructo-oligosaccharide) -> 2 D-Fructose + D-glucose in the periplasm. Beta-2-1 fructan degradation, extracellular, periplasmatic, no gene assigned.
- 4 H2O + Kestopentaose (4 fru, 1 glc inulin-type fructo-oligosaccharide) -> 4 D-Fructose + D-glucose in the periplasm. Beta-2-1 fructan degradation, extracellular, periplasmatic, no gene assigned.
- 3 H2O + Kestotetraose (3 fru, 1 glc inulin-type fructo-oligosaccharide) -> 3 D-Fructose + D-glucose in the periplasm. Beta-2-1 fructan degradation, extracellular, periplasmatic, no gene assigned.
- 2 H+ [periplasm] + NADH [cytosol] + NADP+ [cytosol] -> 2 H+ [cytosol] + NAD+ [cytosol] + NADPH [cytosol]. NAD(P) transhydrogenase, periplasmatic (EC 1.6.1.1), no gene assigned.